Cardiolipin Biosynthesis CL(14:0/14:0/i-20:0/25:0) (SMP0199312)

Organism: Homo sapiens
Category: Metabolite Pathway / Metabolic

Description:
Cardiolipin (CL) is an important component of the inner mitochondrial membrane where it constitutes about 20% of the total lipid composition. It is essential for the optimal function of numerous enzymes that are involved in mitochondrial energy metabolism (Wikipedia). Cardiolipin biosynthesis occurs mainly in the mitochondria, but there also exists an alternative synthesis route for CDP-diacylglycerol that takes place in the endoplasmic reticulum. This second route may supplement this pathway. All membrane-localized enzymes are coloured dark green in the image. First, dihydroxyacetone phosphate (or glycerone phosphate) from glycolysis is used by the cytosolic enzyme glycerol-3-phosphate dehydrogenase [NAD(+)] to synthesize sn-glycerol 3-phosphate. Second, the mitochondrial outer membrane enzyme glycerol-3-phosphate acyltransferase esterifies an acyl-group to the sn-1 position of sn-glycerol 3-phosphate to form 1-acyl-sn-glycerol 3-phosphate (lysophosphatidic acid or LPA). Third, the enzyme 1-acyl-sn-glycerol-3-phosphate acyltransferase converts LPA into phosphatidic acid (PA or 1,2-diacyl-sn-glycerol 3-phosphate) by esterifying an acyl-group to the sn-2 position of the glycerol backbone. PA is then transferred to the inner mitochondrial membrane to continue cardiolipin synthesis. Fourth, magnesium-dependent phosphatidate cytidylyltransferase catalyzes the conversion of PA into CDP-diacylglycerol. Fifth, CDP-diacylglycerol--glycerol-3-phosphate 3-phosphatidyltransferase synthesizes phosphatidylglycerophosphate (PGP). Sixth, phosphatidylglycerophosphatase and protein-tyrosine phosphatase dephosphorylates PGP to form phosphatidylglycerol (PG). Last, cardiolipin synthase catalyzes the synthesis of cardiolipin by transferring a phosphatidyl group from a second CDP-diacylglycerol to PG. It requires a divalent metal cation cofactor.

References:
PMID 16678169, PMID 21173190, PMID 22409430, PMID 16460752, PMID 24549054, PMID 7772607, PMID 14702039, PMID 17974005